AGORA2 Enterobacter hormaechei YT2: Citric acid cycle
Organism: Enterobacter hormaechei YT2
26 reactions and 34 genes.

- FADH2 + Ubiquinone-8 ⇌ FAD + Ubiquinol-8 in the cytosol. succinate dehyrdogenase (EC 1.3.99.1), encoded by ((g.25881.CDS.4076 or g.25881.CDS.2705) and (g.25881.CDS.4177 or g.25881.CDS.2254)) or ((g.25881.CDS.4332)) or ((g.25881.CDS.4403)).
- 3-Carboxy-1-hydroxypropyl-ThPP + lipoamide ⇌ S-Succinyldihydrolipoamide + Thiamine diphosphate in the cytosol. 3-Carboxy-1-hydroxypropyl-ThPP:lipoamide (EC 1.2.4.2), encoded by 1259823.3.4246_12.peg or 1259823.3.4247_11.peg.
- 2-Oxoglutarate + H+ + Thiamine diphosphate → 3-Carboxy-1-hydroxypropyl-ThPP + CO2 in the cytosol. 2-oxoglutarate dehydrogenase (EC 1.2.4.2), encoded by 1259823.3.4246_12.peg or 1259823.3.4247_11.peg.
- Citrate ⇌ cis-Aconitate + H2O in the cytosol. aconitase (half-reaction A, Citrate hydro-lyase) (EC 4.2.1.3), encoded by ((g.25881.CDS.2618)) or ((g.25881.CDS.1194) and (g.25881.CDS.1194)).
- cis-Aconitate + H2O ⇌ Isocitrate in the cytosol. aconitase (half-reaction B, Isocitrate hydro-lyase) (EC 4.2.1.3), encoded by ((g.25881.CDS.2618)) or ((g.25881.CDS.1194) and (g.25881.CDS.1194)).
- Isocitrate + NADP+ → 2-Oxoglutarate + CO2 + NADPH in the cytosol. Isocitrate Dehydrogenase (NADP) (EC 1.1.1.42), encoded by 1259823.3.2980_7.peg.
- Isocitrate → glyoxylate + Succinate in the cytosol. Isocitrate lyase (EC 4.1.3.1), encoded by 1259823.3.2652_41.peg.
- FAD + Succinate → FADH2 + Fumarate in the cytosol. succinate dehydrogenase, no gene assigned.
- Fumarate + Menaquinol 8 → Menaquinone 8 + Succinate in the cytosol. fumarate reductase (EC 1.3.99.1), encoded by 1259823.3.2521_22.peg or 1259823.3.2522_23.peg or 1259823.3.2523_24.peg or 1259823.3.2524_26.peg.
- L-malate + Menaquinone 8 → Menaquinol 8 + Oxaloacetate in the cytosol. Malate dehydrogenase (menaquinone 8 as acceptor) (EC 1.1.5.4), encoded by 1259823.3.834_40.peg.
- Acetyl-CoA + H2O + Oxaloacetate → Citrate + CoA + H+ in the cytosol. citrate synthase (EC 2.3.3.1, 2.3.3.16, 2.3.3.3), no gene assigned.
- Citrate → Acetate + Oxaloacetate in the cytosol. Citrate Lyase (EC 4.1.3.6), encoded by ((g.25881.CDS.383 or g.25881.CDS.315)) or ((g.25881.CDS.678)).
- L-malate + NAD+ ⇌ H+ + NADH + Oxaloacetate in the cytosol. Malate Dehydrogenase (EC 1.1.1.299, 1.1.1.37), encoded by 1259823.3.3671_38.peg.
- ITP(3-) + Oxaloacetate → CO2 + IDP(3-) + Phosphoenolpyruvate in the cytosol. ITP oxaloacetate carboxy lyase adding ITP phosphoenolpyruvate forming, irreversible, encoded by g.25881.CDS.3259.
- Citrate + CoA + H+ ⇌ Acetyl-CoA + H2O + Oxaloacetate in the cytosol. Oxaloacetate synthase, reversible (EC 2.3.3.1, 2.3.3.3, 4.1.3.7), encoded by 1259823.3.4252.peg.
- ATP + Oxaloacetate → ADP + CO2 + Phosphoenolpyruvate in the cytosol. phosphoenolpyruvate carboxykinase (EC 4.1.1.49), encoded by 1259823.3.3530_20.peg.
- Menaquinone 8 + Succinate → Fumarate + Menaquinol 8 in the cytosol. succinate dehydrogenase (irreversible) (menaquinone8), encoded by 1259823.3.4250_33.peg or 1259823.3.4251_29.peg.
- 2-Demethylmenaquinol 8 + Fumarate → 2-Demethylmenaquinone 8 + Succinate in the cytosol. fumarate reductase (EC 1.3.99.1), encoded by 1259823.3.2521_22.peg or 1259823.3.2522_23.peg or 1259823.3.2523_24.peg or 1259823.3.2524_26.peg.
- Ubiquinone-8 + Succinate → Fumarate + Ubiquinol-8 in the cytosol. succinate dehydrogenase (irreversible) (EC 1.3.5.2), encoded by 1259823.3.4250_33.peg or 1259823.3.4251_29.peg.
- Fumarate + Ubiquinol-8 → Ubiquinone-8 + Succinate in the cytosol. fumarate reductase (EC 1.3.99.1), no gene assigned.
- ATP + CoA + Succinate ⇌ ADP + phosphate + Succinyl-CoA in the cytosol. succinyl-CoA synthetase (ADP-forming) (EC 6.2.1.5), encoded by 1259823.3.4244_20.peg or 1259823.3.4245_21.peg.
- dihydrolipoamide + Succinyl-CoA → S-Succinyldihydrolipoamide + CoA in the cytosol. succinyl-CoA:enzyme N6-(dihydrolipoyl)lysine S-succinyltransferase, irreversible, encoded by 1259823.3.4246_12.peg or 1259823.3.4247_11.peg.
- Fumarate + H2O ⇌ L-malate in the cytosol. Fumarase (EC 4.2.1.2), encoded by 1259823.3.1029_35.peg or 1259823.3.2542_36.peg or 1259823.3.2787_36.peg or 1259823.3.2788_34.peg.
- FAD + L-malate → FADH2 + Oxaloacetate in the cytosol. (S)-Malate:FAD oxidoreductase, irreversible, encoded by g.25881.CDS.378.
- L-malate + Ubiquinone-8 → Oxaloacetate + Ubiquinol-8 in the cytosol. Malate dehydrogenase (ubiquinone 8 as acceptor) (EC 1.1.5.4), encoded by 1259823.3.834_40.peg.
- L-malate + NAD+ → CO2 + NADH + Pyruvate in the cytosol. malic enzyme (NAD) (EC 1.1.1.38), encoded by g.25881.CDS.1173.